One subsystem of AGORA2 Streptococcus agalactiae MRI Z1 216, a genome-scale metabolic model of Streptococcus agalactiae MRI Z1 216, version 2.01: 4 reactions and 3 genes.

reaction | equation | compartment | EC | gene rule | PMID
Dimethylallyltranstransferase | Dimethylallyl diphosphate + Isopentenyl diphosphate → Geranyl diphosphate + Diphosphate | cytosol | 2.5.1.1 | SAG0164_RS24345 and unknown genes | -
Geranyltranstransferase | Geranyl diphosphate + Isopentenyl diphosphate → Farnesyl diphosphate + Diphosphate | cytosol | 2.5.1.10 | (unknown gene and SAG0164_RS24345 and unknown genes or SAG0164_RS24345 | -
Farnesyltranstransferase | Farnesyl diphosphate + Isopentenyl diphosphate → 2-trans,6-trans,10-trans-geranylgeranyl diphosphate(3-) + Diphosphate | cytosol | 2.5.1.29 | SAG0164_RS22380 | -
Farnesyltranstransferase (Trans, Trans, Cis-Geranylgeranyl Diphosphate-Generating) | Farnesyl diphosphate + Isopentenyl diphosphate → Diphosphate + trans,trans,cis-Geranylgeranyl diphosphate | cytosol | 2.5.1.- | SAG0164_RS23120 | -

Subsystem: Cholesterol metabolism